One subsystem of SRR9220178.asm1 (Gibbons-Lab/2021_microbiome_course_data), a genome-scale metabolic model of an organism or community that the file does not name: 193 reactions and 175 genes (part 2 of 2).
The model file names no subsystems; reactions are grouped by the subsystem or pathway that their identifiers have in BiGG, VMH, KEGG or MetaCyc, so a group may be only a fragment of its pathway.

102. Tripeptide transport
   ATP [cytosol] + H2O [cytosol] + Lysine-glutamine-glycine tripeptide [extracellular space] => ADP [cytosol] + H+ [cytosol] + Lysine-glutamine-glycine tripeptide [cytosol] + Phosphate [cytosol]
   Genes: k141_4_5

103. MALTHPabc
   ATP [cytosol] + H2O [cytosol] + Maltoheptaose [extracellular space] => ADP [cytosol] + H+ [cytosol] + Maltoheptaose [cytosol] + Phosphate [cytosol]
   Genes: k141_53_46
   MetaNetX MNXR101352

104. Maltohexaose transport via ABC system
   ATP [cytosol] + H2O [cytosol] + Maltohexaose [extracellular space] => ADP [cytosol] + H+ [cytosol] + Maltohexaose [cytosol] + Phosphate [cytosol]
   Genes: k141_25_17 and k141_25_18 and k141_25_19 and k141_53_46
   MetaNetX MNXR101353

105. Maltotriose transport via ABC system, EC 3.6.3
   ATP [cytosol] + H2O [cytosol] + Maltotriose [extracellular space] => ADP [cytosol] + H+ [cytosol] + Maltotriose [cytosol] + Phosphate [cytosol]
   Genes: k141_25_17 or (k141_25_17 and k141_25_18 and k141_25_19 and k141_53_46)
   MetaNetX MNXR101358

106. Maltose transport via ABC system, EC 3.6.3.19
   ATP [cytosol] + H2O [cytosol] + Maltose [extracellular space] => ADP [cytosol] + H+ [cytosol] + Maltose [cytosol] + Phosphate [cytosol]
   Genes: k141_25_17 or k141_44_24 or k141_53_46 or (k141_25_18 and k141_44_24) or (k141_25_19 and k141_35_28) or (k141_22_264 and k141_44_25 and k141_53_46) or (k141_25_17 and k141_25_18 and k141_25_19)
   Rhea 22132, 22133; MetaNetX MNXR101362

107. Maltose transport via PEP:Pyr PTS
   Maltose [extracellular space] + Phosphoenolpyruvate [cytosol] => Maltose 6'-phosphate [cytosol] + Pyruvate [cytosol]
   Genes: (k141_29_51 and k141_29_52) or (k141_29_51 and k141_29_52 and k141_38_123)
   MetaNetX MNXR101363

108. Malate HNa lactate antiporter
   2 H+ [extracellular space] + L-Lactate [cytosol] + L-Malate [extracellular space] + Sodium [cytosol] => 2 H+ [cytosol] + L-Lactate [extracellular space] + L-Malate [cytosol] + Sodium [extracellular space]
   Genes: k141_22_280
   MetaNetX MNXR101369

109. L malate reversible transport via proton symport
   H+ [extracellular space] + L-Malate [extracellular space] => H+ [cytosol] + L-Malate [cytosol]
   Genes: k141_13_115
   MetaNetX MNXR101372

110. Namalate symporter
   L-Malate [extracellular space] + Sodium [extracellular space] => L-Malate [cytosol] + Sodium [cytosol]
   Genes: k141_13_115
   MetaNetX MNXR101368

111. Na+/malate symporter
   L-Malate [extracellular space] + Sodium [extracellular space] => L-Malate [periplasm] + Sodium [periplasm]
   MetaNetX MNXR101368

112. D-mannose transport via PEP:Pyr PTS
   D-Mannose [extracellular space] + Phosphoenolpyruvate [cytosol] => D-Mannose 6-phosphate [cytosol] + Pyruvate [cytosol]
   Genes: k141_22_22 or k141_62_95 or (k141_13_154 and k141_38_121) or (k141_22_22 and k141_29_51 and k141_29_52) or (k141_22_225 and k141_53_33 and k141_53_34) or (k141_29_51 and k141_29_52 and k141_62_93) or (k141_29_51 and k141_29_52 and k141_62_94) or (k141_29_51 and k141_29_52 and k141_62_95) or (k141_53_33 and k141_53_34 and k141_53_35) or (k141_53_33 and k141_53_34 and k141_62_96) or (k141_53_34 and k141_62_93 and k141_62_95) or (k141_19_36 and k141_29_51 and k141_29_52 and k141_38_123)
   MetaNetX MNXR101401

113. L-Methionine S-oxide transport via ABC system
   ATP [cytosol] + H2O [cytosol] + L-Methionine Sulfoxide [extracellular space] => ADP [cytosol] + H+ [cytosol] + L-Methionine Sulfoxide [cytosol] + Phosphate [cytosol]
   Genes: (k141_22_204 and k141_22_205) or (k141_22_204 and k141_22_278)

114. L-Methionine R-oxide transport via ABC system
   ATP [cytosol] + H2O [cytosol] + L-methionine-R-sulfoxide [extracellular space] => ADP [cytosol] + H+ [cytosol] + L-methionine-R-sulfoxide [cytosol] + Phosphate [cytosol]
   Genes: (k141_22_204 and k141_22_205) or (k141_22_204 and k141_22_278)

115. L methionine R oxide transport via ABC system
   ATP [cytosol] + H2O [cytosol] + L methionine R oxide [extracellular space] => ADP [cytosol] + H+ [cytosol] + L methionine R oxide [cytosol] + Phosphate [cytosol]
   Genes: (k141_29_32 and k141_38_17) or (k141_22_203 and k141_22_204 and k141_22_205)
   MetaNetX MNXR101487

116. L methionine S oxide transport via ABC system
   ATP [cytosol] + H2O [cytosol] + L Methionine S oxide [extracellular space] => ADP [cytosol] + H+ [cytosol] + L Methionine S oxide [cytosol] + Phosphate [cytosol]
   Genes: (k141_29_32 and k141_38_17) or (k141_22_203 and k141_22_204 and k141_22_205)
   MetaNetX MNXR101482

117. L-methionine transport via ABC system
   ATP [cytosol] + H2O [cytosol] + L-Methionine [extracellular space] => ADP [cytosol] + H+ [cytosol] + L-Methionine [cytosol] + Phosphate [cytosol]
   Genes: k141_25_40 or k141_26_2 or k141_29_32 or k141_38_17 or k141_53_77 or k141_53_78 or (k141_22_205 and k141_25_40) or (k141_22_276 and k141_22_277) or (k141_22_278 and k141_25_40) or (k141_25_40 and k141_25_94) or (k141_29_32 and k141_38_17) or (k141_22_203 and k141_22_204 and k141_22_205) or (k141_22_204 and k141_22_205 and k141_22_276) or (k141_22_204 and k141_22_276 and k141_22_278) or (k141_22_205 and k141_22_276 and k141_25_40) or (k141_22_276 and k141_22_277 and k141_22_278) or (k141_22_276 and k141_22_278 and k141_25_40)
   Rhea 29779, 29780; MetaNetX MNXR101489

118. D-Mannitol 1-phosphate transport (transport mechanism unknown - evidence from biolog data)
   D-Mannitol 1-phosphate [extracellular space] <=> D-Mannitol 1-phosphate [cytosol]

119. Mannitol transport via PEP:Pyr PTS
   D-Mannitol [extracellular space] + Phosphoenolpyruvate [cytosol] => D-Mannitol 1-phosphate [cytosol] + Pyruvate [cytosol]
   Genes: (k141_29_51 and k141_29_52) or (k141_29_51 and k141_29_52 and k141_38_122)
   MetaNetX MNXR101677

120. Molybdate transport via ABC system, EC 3.6.3.29
   ATP [cytosol] + H2O [cytosol] + Molybdate [extracellular space] => ADP [cytosol] + H+ [cytosol] + Molybdate [cytosol] + Phosphate [cytosol]
   Genes: k141_22_236 or k141_9_118
   Rhea 22020, 22021; MetaNetX MNXR101689

121. Potassium/sodium symport system (periplasm)
   Potassium [periplasm] + Sodium [periplasm] => Potassium [cytosol] + Sodium [cytosol]
   Genes: k141_13_82

122. Potassium transport via uniport (facilitated diffusion)
   Potassium [extracellular space] <=> Potassium [cytosol]
   Genes: k141_62_9
   Rhea 29463, 29464; MetaNetX MNXR100950

123. Ammonium transport out via K+ antiport
   Potassium [cytosol] + Ammonium [extracellular space] => Potassium [extracellular space] + Ammonium [cytosol]
   Genes: k141_22_285
   MetaNetX MNXR101952

124. Potassium ABC transporter, EC 3.6.3.10, 3.6.3.12
   ATP [cytosol] + H2O [cytosol] + Potassium [extracellular space] => ADP [cytosol] + H+ [cytosol] + Potassium [cytosol] + Phosphate [cytosol]
   Genes: k141_39_39 or k141_39_40 or k141_39_41 or (k141_39_39 and k141_39_40 and k141_39_41)
   Rhea 16777, 16778; MetaNetX MNXR100657

125. Sodium proton antiporter (H:NA is 2)
   2 H+ [extracellular space] + Sodium [cytosol] => 2 H+ [cytosol] + Sodium [extracellular space]
   Genes: (k141_22_280 and k141_5_7) or (k141_57_46 and k141_5_7)
   Rhea 29251, 29252; MetaNetX MNXR101915

126. Ammonia ireversible transport (periplasm)
   H+ [periplasm] + Ammonium [periplasm] => H+ [cytosol] + Ammonium [cytosol]
   Genes: k141_22_285
   MetaNetX MNXR101953

127. Nickel transport via ABC system, EC 3.6.3.24
   ATP [cytosol] + H2O [cytosol] + Nickel [extracellular space] => ADP [cytosol] + H+ [cytosol] + Nickel [cytosol] + Phosphate [cytosol]
   Genes: k141_22_276 or k141_38_69
   Rhea 15557, 15558; MetaNetX MNXR101959

128. Nitrite transport in via proton symport, reversible
   H+ [extracellular space] + Nitrite [extracellular space] => H+ [cytosol] + Nitrite [cytosol]
   Genes: k141_22_248
   MetaNetX MNXR101984

129. OXAt_1
   Oxalate [extracellular space] <=> Oxalate [cytosol]

130. L phenylalanine reversible transport via proton symport
   H+ [extracellular space] + L-Phenylalanine [extracellular space] => H+ [cytosol] + L-Phenylalanine [cytosol]
   Genes: k141_38_18
   Rhea 28923, 28924; MetaNetX MNXR102635

131. Phosphate transport via ABC system, EC 3.6.3.27
   ATP [cytosol] + H2O [cytosol] + Phosphate [extracellular space] => ADP [cytosol] + H+ [cytosol] + 2 Phosphate [cytosol]
   Genes: k141_13_15 or k141_13_17 or k141_13_18 or k141_13_19 or (k141_13_15 and k141_13_17) or (k141_13_15 and k141_13_17 and k141_13_18) or (k141_13_15 and k141_13_17 and k141_13_18 and k141_13_19) or (k141_13_15 and k141_13_17 and k141_13_18 and k141_39_131) or (k141_13_15 and k141_13_16 and k141_13_17 and k141_13_18 and k141_39_131)
   Rhea 24440, 24441; MetaNetX MNXR102870

132. Propanoyl phosphate transport (transport mechanism unknown - evidence from biolog data)
   Propanoyl phosphate [extracellular space] <=> Propanoyl phosphate [cytosol]

133. Diphosphate transport in via ABC system
   ATP [cytosol] + H2O [cytosol] + Diphosphate [extracellular space] => ADP [cytosol] + H+ [cytosol] + Phosphate [cytosol] + Diphosphate [cytosol]
   Genes: k141_13_15 and k141_13_16 and k141_13_17 and k141_13_18 and k141_39_131
   MetaNetX MNXR103111

134. Tripeptide Opp3 transport
   ATP [cytosol] + H2O [cytosol] + Proline-histidine-glutamine tripeptide [extracellular space] => ADP [cytosol] + H+ [cytosol] + Phosphate [cytosol] + Proline-histidine-glutamine tripeptide [cytosol]
   Genes: k141_53_65 and k141_53_66 and k141_53_67 and k141_53_68 and k141_53_70

135. L-proline transport via ABC system
   ATP [cytosol] + H2O [cytosol] + L-Proline [extracellular space] => ADP [cytosol] + H+ [cytosol] + Phosphate [cytosol] + L-Proline [cytosol]
   Genes: k141_26_2 or k141_29_32 or k141_38_17 or k141_53_77 or k141_53_78 or (k141_19_156 and k141_19_157) or (k141_22_121 and k141_22_122)
   Rhea 29815, 29816; MetaNetX MNXR103210

136. Putrescine transport via ABC system, EC 3.6.3.31
   ATP [cytosol] + H2O [cytosol] + Putrescine [extracellular space] => ADP [cytosol] + H+ [cytosol] + Phosphate [cytosol] + Putrescine [cytosol]
   Genes: k141_22_262 or k141_22_332 or (k141_22_332 and k141_22_334) or (k141_22_332 and k141_22_335 and k141_35_29) or (k141_22_332 and k141_22_333 and k141_22_334 and k141_22_335)
   Rhea 29995, 29996; MetaNetX MNXR103338

137. Agmatine/putrescine antiporter (periplasm)
   Agmatine [periplasm] + Putrescine [cytosol] <=> Agmatine [cytosol] + Putrescine [periplasm]
   Genes: k141_38_18 or k141_44_41
   MetaNetX MNXR95553

138. Raffinose transport in via proton symport
   H+ [extracellular space] + Raffinose [extracellular space] => H+ [cytosol] + Raffinose [cytosol]
   MetaNetX MNXR103416

139. Riboflavin transport in via proton symport
   H+ [extracellular space] + Riboflavin C17H20N4O6 [extracellular space] => H+ [cytosol] + Riboflavin C17H20N4O6 [cytosol]
   Genes: k141_19_74 or (k141_19_74 and k141_38_85 and k141_38_86 and k141_38_87)
   MetaNetX MNXR104030

140. L-rhamnose transport (ATP-dependent)
   ATP [cytosol] + H2O [cytosol] + L-Rhamnose [extracellular space] => ADP [cytosol] + H+ [cytosol] + Phosphate [cytosol] + L-Rhamnose [cytosol]
   Genes: k141_38_71 and k141_53_65 and k141_53_67
   MetaNetX MNXR104040

141. Salicin transport via PEP:Pyr PTS
   Phosphoenolpyruvate [cytosol] + Salicin [extracellular space] => Pyruvate [cytosol] + Salicin 6-phosphate [cytosol]
   Genes: (k141_22_294 and k141_29_51) or (k141_29_51 and k141_29_52) or (k141_22_246 and k141_29_51 and k141_29_52)
   MetaNetX MNXR104266

142. SALCt
   Salicylate [extracellular space] <=> Salicylate [cytosol]

143. Tripeptide transport
   ATP [cytosol] + H2O [cytosol] + Serine-glutamine-glycine tripeptide [extracellular space] => ADP [cytosol] + H+ [cytosol] + Phosphate [cytosol] + Serine-glutamine-glycine tripeptide [cytosol]
   Genes: k141_4_5 or (k141_53_65 and k141_53_66 and k141_53_67 and k141_53_68 and k141_53_70)

144. L-serine transport via ABC system (periplasm)
   ATP [cytosol] + H2O [cytosol] + L-Serine [periplasm] => ADP [cytosol] + H+ [cytosol] + Phosphate [cytosol] + L-Serine [cytosol]
   Genes: k141_13_94 and k141_58_16
   MetaNetX MNXR104351

145. L serine reversible transport via proton symport
   H+ [extracellular space] + L-Serine [extracellular space] => H+ [cytosol] + L-Serine [cytosol]
   Genes: k141_38_18 or k141_44_41
   Rhea 28887, 28888; MetaNetX MNXR104352

146. Siderophore Mediated Iron Acquisition: Staphyloferrin A transport via ABC
   ATP [cytosol] + H2O [cytosol] + Iron bound extracellular staphyloferrin B [extracellular space] => ADP [cytosol] + Fe2+ [cytosol] + H+ [cytosol] + Phosphate [cytosol] + Staphyloferrin B [cytosol]
   Genes: k141_2_79 and k141_2_80 and k141_2_81

147. STFRNBt
   Staphyloferrin B [cytosol] => Staphyloferrin B [extracellular space]
   Genes: k141_53_83

148. Siderophore Mediated Iron Acquisition: Staphyloferrin B transport via ABC
   ATP [cytosol] + H2O [cytosol] + Iron bound extracellular staphyloferrin A [extracellular space] => ADP [cytosol] + Fe2+ [cytosol] + H+ [cytosol] + Phosphate [cytosol] + Staphyloferrin A [cytosol]
   Genes: k141_2_79 and k141_2_80 and k141_2_81 and k141_38_53

149. Siderophore Mediated Iron Acquisition: Staphyloferrin A export
   ATP [cytosol] + H2O [cytosol] + Staphyloferrin A [cytosol] => ADP [cytosol] + H+ [cytosol] + Phosphate [cytosol] + Staphyloferrin A [extracellular space]
   Genes: k141_2_79 and k141_2_80 and k141_2_81

150. Sulfate transport in via proton symport
   H+ [extracellular space] + Sulfate [extracellular space] => H+ [cytosol] + Sulfate [cytosol]
   Genes: k141_62_103
   Rhea 28574, 28575; MetaNetX MNXR104466

151. Spermidine transport via ABC system, EC 3.6.3.31
   ATP [cytosol] + H2O [cytosol] + Spermidine [extracellular space] => ADP [cytosol] + H+ [cytosol] + Phosphate [cytosol] + Spermidine [cytosol]
   Genes: k141_22_332 or k141_22_334 or (k141_22_332 and k141_22_334) or (k141_22_332 and k141_22_335 and k141_35_29) or (k141_22_332 and k141_22_333 and k141_22_334 and k141_22_335)
   Rhea 29999, 30000; MetaNetX MNXR104494

152. Sucrose ABC transporter (periplasm)
   ATP [cytosol] + H2O [cytosol] + Sucrose [periplasm] => ADP [cytosol] + H+ [cytosol] + Phosphate [cytosol] + Sucrose [cytosol]
   Genes: k141_44_24 and k141_53_46
   MetaNetX MNXR104639

153. Sucrose transport via PEP:Pyr PTS
   Phosphoenolpyruvate [cytosol] + Sucrose [extracellular space] => Pyruvate [cytosol] + Sucrose 6-phosphate [cytosol]
   Genes: k141_38_28 or (k141_29_51 and k141_29_52) or (k141_19_85 and k141_29_51 and k141_29_52) or (k141_22_294 and k141_29_51 and k141_29_52)
   MetaNetX MNXR104643

154. Sulfate transport via ABC system, EC 3.6.3.25
   ATP [cytosol] + H2O [cytosol] + Sulfate [extracellular space] => ADP [cytosol] + H+ [cytosol] + Phosphate [cytosol] + Sulfate [cytosol]
   Genes: k141_22_262 or k141_38_86 or k141_9_118 or (k141_13_18 and k141_44_24 and k141_62_122)
   Rhea 10192, 10193; MetaNetX MNXR104655

155. Sulfur diffusion
   Sulfur [extracellular space] <=> Sulfur [cytosol]
   Genes: none (spontaneous)
   MetaNetX MNXR138845

156. Taurine transport via ABC system, EC 3.6.3.36
   ATP [cytosol] + H2O [cytosol] + Taurine [extracellular space] => ADP [cytosol] + H+ [cytosol] + Phosphate [cytosol] + Taurine [cytosol]
   Genes: k141_22_344 or k141_25_86
   Rhea 14613, 14614; MetaNetX MNXR104732

157. Thymidine transport in via proton symport
   H+ [extracellular space] + Thymidine [extracellular space] => H+ [cytosol] + Thymidine [cytosol]
   Genes: k141_25_48
   Rhea 29955, 29956; MetaNetX MNXR104818

158. L threonine reversible transport via proton symport
   H+ [extracellular space] + L-Threonine [extracellular space] => H+ [cytosol] + L-Threonine [cytosol]
   Genes: k141_38_18
   Rhea 28883, 28884; MetaNetX MNXR104850

159. Trehalose  transport via ABC system
   ATP [cytosol] + H2O [cytosol] + Trehalose [extracellular space] => ADP [cytosol] + H+ [cytosol] + Phosphate [cytosol] + Trehalose [cytosol]
   Genes: k141_25_17 or k141_53_46
   MetaNetX MNXR104930

160. Trehalose transport via PEP:Pyr PTS, EC 2.7.1.69
   Phosphoenolpyruvate [cytosol] + Trehalose [extracellular space] => Pyruvate [cytosol] + Alpha,alpha'-Trehalose 6-phosphate [cytosol]
   Genes: k141_38_123 or (k141_19_85 and k141_29_51 and k141_29_52) or (k141_29_51 and k141_29_52 and k141_38_28)
   MetaNetX MNXR104931

161. L tryptophan reversible transport via proton symport
   H+ [extracellular space] + L-Tryptophan [extracellular space] => H+ [cytosol] + L-Tryptophan [cytosol]
   Genes: k141_38_18
   Rhea 28879, 28880; MetaNetX MNXR104950

162. Thiosulfate transport via ABC system, EC 3.6.3.25
   ATP [cytosol] + H2O [cytosol] + Thiosulfate [extracellular space] => ADP [cytosol] + H+ [cytosol] + Phosphate [cytosol] + Thiosulfate [cytosol]
   Genes: k141_38_86 or k141_9_118
   Rhea 29871, 29872; MetaNetX MNXR104964

163. Trithionate transport
   Trithionate [extracellular space] => Trithionate [periplasm]
   MetaNetX MNXR104975

164. L tyrosine reversible transport via proton symport
   H+ [extracellular space] + L-Tyrosine [extracellular space] => H+ [cytosol] + L-Tyrosine [cytosol]
   Genes: k141_38_18
   Rhea 28875, 28876; MetaNetX MNXR105003

165. Urate permease
   H+ [extracellular space] + Urate [extracellular space] => H+ [cytosol] + Urate [cytosol]
   Genes: k141_59_27
   MetaNetX MNXR105146

166. Uracil transport in via proton symport
   H+ [extracellular space] + Uracil [extracellular space] => H+ [cytosol] + Uracil [cytosol]
   Genes: k141_25_112 or k141_59_27
   Rhea 29239, 29240; MetaNetX MNXR105148

167. L-valine transport via ABC system
   ATP [cytosol] + H2O [cytosol] + L-Valine [extracellular space] => ADP [cytosol] + H+ [cytosol] + Phosphate [cytosol] + L-Valine [cytosol]
   Genes: k141_26_2 or k141_29_32 or k141_38_17 or k141_53_77 or k141_53_78 or (k141_13_94 and k141_9_118)
   Rhea 29803, 29804; MetaNetX MNXR105187

168. L valine reversible transport via proton symport
   H+ [extracellular space] + L-Valine [extracellular space] => H+ [cytosol] + L-Valine [cytosol]
   Genes: k141_2_137 or k141_38_19 or k141_44_19
   MetaNetX MNXR105188

169. Xanthine transport in via proton symport
   H+ [extracellular space] + Xanthine [extracellular space] => H+ [cytosol] + Xanthine [cytosol]
   Genes: k141_25_112 or k141_59_27
   Rhea 29663, 29664; MetaNetX MNXR105227

170. Xylotriose ABC transport
   ATP [cytosol] + H2O [cytosol] + Xylotriose [extracellular space] => ADP [cytosol] + H+ [cytosol] + Phosphate [cytosol] + Xylotriose [cytosol]
   Genes: k141_22_237
   MetaNetX MNXR105250

171. Oligo-xylan ABC transport
   ATP [cytosol] + H2O [cytosol] + Xylan (4 backbone units, 1 glcur side chain) [extracellular space] => ADP [cytosol] + H+ [cytosol] + Phosphate [cytosol] + Xylan (4 backbone units, 1 glcur side chain) [cytosol]
   Genes: k141_22_237 or (k141_38_68 and k141_38_69 and k141_53_65 and k141_53_66)
   MetaNetX MNXR105251

172. Xylobiose ABC transport
   ATP [cytosol] + H2O [cytosol] + Xylobiose [extracellular space] => ADP [cytosol] + H+ [cytosol] + Phosphate [cytosol] + Xylobiose [cytosol]
   Genes: k141_22_237
   MetaNetX MNXR105252

173. D-xylose transport via ABC system
   ATP [cytosol] + H2O [cytosol] + D-Xylose [extracellular space] => ADP [cytosol] + H+ [cytosol] + Phosphate [cytosol] + D-Xylose [cytosol]
   Genes: k141_22_237 or (k141_38_137 and k141_9_117) or (k141_38_68 and k141_38_69 and k141_53_65 and k141_53_66)
   Rhea 29899, 29900; MetaNetX MNXR105268

174. D-xylose transport in via proton symport
   H+ [extracellular space] + D-Xylose [extracellular space] => H+ [cytosol] + D-Xylose [cytosol]
   Genes: k141_22_49 or k141_5_9
   Rhea 28959, 28960; MetaNetX MNXR105271

175. Zinc transport via ABC system, EC 3.6.3.5
   ATP [cytosol] + H2O [cytosol] + Zinc [extracellular space] => ADP [cytosol] + H+ [cytosol] + Phosphate [cytosol] + Zinc [cytosol]
   Genes: k141_39_142 or k141_44_40 or (k141_44_39 and k141_9_42) or (k141_9_41 and k141_9_42) or (k141_44_38 and k141_9_41 and k141_9_42) or (k141_57_9 and k141_9_41 and k141_9_42) or (k141_57_9 and k141_9_41 and k141_9_94) or (k141_9_41 and k141_9_42 and k141_9_43)
   Rhea 29795, 29796; MetaNetX MNXR105281

176. Facilitated diffusion
   Folate [extracellular space] => Folate [cytosol]
   Genes: k141_38_85 and k141_38_86 and k141_38_87
   MetaNetX MNXR105408

177. Acetoin transport via ABC system
   R Acetoin [extracellular space] + ATP [cytosol] + H2O [cytosol] => R Acetoin [cytosol] + ADP [cytosol] + H+ [cytosol] + Phosphate [cytosol]
   Genes: k141_57_17 or (k141_57_22 and k141_58_16)
   MetaNetX MNXR95424

178. Acetoin efflux  via ABC system
   R Acetoin [cytosol] + ATP [cytosol] + H2O [cytosol] => R Acetoin [extracellular space] + ADP [cytosol] + H+ [cytosol] + Phosphate [cytosol]
   Genes: k141_57_22 and k141_58_16
   MetaNetX MNXR95425

179. Choline transport via ABC system
   ATP [cytosol] + Choline [extracellular space] + H2O [cytosol] => ADP [cytosol] + Choline [cytosol] + H+ [cytosol] + Phosphate [cytosol]
   Genes: (k141_19_156 and k141_19_157) or (k141_19_156 and k141_19_157 and k141_22_121)
   Rhea 38715, 38716; MetaNetX MNXR96691

180. T00114b
   ATP [cytosol] + Choline [cytosol] + H2O [cytosol] => ADP [cytosol] + Choline [extracellular space] + H+ [cytosol] + Phosphate [cytosol]
   Genes: k141_19_156 and k141_19_157

181. Cobalt (Co+2) transport via diffusion (extracellular to cytoplasm)
   Co2+ [cytosol] <=> Co2+ [extracellular space]
   Genes: k141_25_126 or k141_35_96 or k141_57_81 or k141_62_79
   Rhea 28578, 28579; MetaNetX MNXR96821

182. Cobalt transport via ABC system
   ATP [cytosol] + Co2+ [extracellular space] + H2O [cytosol] => ADP [cytosol] + Co2+ [cytosol] + H+ [cytosol] + Phosphate [cytosol]
   Genes: k141_38_86 or k141_60_20 or (k141_38_85 and k141_38_86 and k141_38_87)
   Rhea 32779, 32780; MetaNetX MNXR96862

183. Copper transport via ABC system, EC 3.6.3.4
   ATP [cytosol] + Copper [extracellular space] + H2O [cytosol] => ADP [cytosol] + Copper [cytosol] + H+ [cytosol] + Phosphate [cytosol]
   Genes: k141_39_137
   Rhea 10376, 10377; MetaNetX MNXR96952

184. Copper export via ATPase, EC 3.6.3.4
   ATP [cytosol] + Copper [cytosol] + H2O [cytosol] => ADP [cytosol] + Copper [extracellular space] + H+ [cytosol] + Phosphate [cytosol]
   Genes: k141_39_136 or k141_39_137 or (k141_39_136 and k141_39_137)
   Rhea 10376, 10377; MetaNetX MNXR96950

185. D-methionine transport via ABC system
   ATP [cytosol] + H2O [cytosol] + D-Methionine [extracellular space] => ADP [cytosol] + H+ [cytosol] + D-Methionine [cytosol] + Phosphate [cytosol]
   Genes: (k141_22_276 and k141_22_277) or (k141_29_32 and k141_38_17) or (k141_22_203 and k141_22_204 and k141_22_205) or (k141_22_203 and k141_22_205 and k141_25_40) or (k141_22_276 and k141_22_277 and k141_22_278) or (k141_22_276 and k141_22_278 and k141_25_40)
   Rhea 29767, 29768; MetaNetX MNXR101472

186. Methionine antiporter
   H+ [extracellular space] + D-Methionine [cytosol] => H+ [cytosol] + D-Methionine [extracellular space]
   Genes: k141_22_280

187. Magnesium transport via ABC system, EC 3.6.3.2
   ATP [cytosol] + H2O [cytosol] + Magnesium [extracellular space] => ADP [cytosol] + H+ [cytosol] + Magnesium [cytosol] + Phosphate [cytosol]
   Genes: k141_22_274 or k141_57_81
   Rhea 10260, 10261; MetaNetX MNXR101505

188. Magnesium transport in/out via permease (no H+)
   Magnesium [cytosol] <=> Magnesium [extracellular space]
   Genes: k141_0_47 or k141_25_126 or k141_35_96 or k141_57_81 or k141_60_22 or k141_62_79
   Rhea 29827, 29828; MetaNetX MNXR101507

189. Manganese transport via ABC system, EC 3.6.3.35
   ATP [cytosol] + H2O [cytosol] + Manganese [extracellular space] => ADP [cytosol] + H+ [cytosol] + Manganese [cytosol] + Phosphate [cytosol]
   Genes: k141_26_5 or (k141_44_39 and k141_44_40) or (k141_44_39 and k141_9_42) or (k141_44_38 and k141_44_39 and k141_44_40)
   Rhea 17365, 17366; MetaNetX MNXR101680

190. Mn2t
   2 H+ [extracellular space] + Manganese [cytosol] => 2 H+ [cytosol] + Manganese [extracellular space]
   Genes: k141_39_193

191. Manganese transport in via proton symport
   H+ [extracellular space] + Manganese [extracellular space] => H+ [cytosol] + Manganese [cytosol]
   Genes: k141_39_193
   Rhea 29007, 29008; MetaNetX MNXR101681

192. D-ribose transport via ABC system, EC 3.6.3.17
   ATP [cytosol] + H2O [cytosol] + D-Ribose [extracellular space] => ADP [cytosol] + H+ [cytosol] + Phosphate [cytosol] + D-Ribose [cytosol]
   Genes: k141_38_137 or k141_44_24 or k141_53_46 or (k141_22_162 and k141_38_137) or (k141_22_162 and k141_38_137 and k141_38_142) or (k141_22_264 and k141_44_25 and k141_53_46)
   Rhea 29903, 29904; MetaNetX MNXR104034

193. D ribose transport out via ABC system
   ATP [cytosol] + H2O [cytosol] + D-Ribose [cytosol] => ADP [cytosol] + H+ [cytosol] + Phosphate [cytosol] + D-Ribose [extracellular space]
   Genes: k141_22_162 or k141_22_163 or (k141_22_162 and k141_38_137)
   Rhea 29903, 29904; MetaNetX MNXR104035

Subsystem: Transport